AGORA2 Parabacteroides goldsteinii dnLKV18: Glutamate metabolism
Organism: Parabacteroides goldsteinii dnLKV18
11 reactions and 19 genes.
Reactions are grouped by the subsystem they have in other AGORA2 strains.

1. glutamate racemase, EC 5.1.1.3
   D-Glutamate <-> L-glutamate  (cytoplasm)
   Genes: 1235789.3.2929.peg

2. Glutamine Synthetase, EC 6.3.1.2
   ATP + L-glutamate + Ammonium -> ADP + L-glutamine + proton + hydrogenphosphate  (cytoplasm)
   Genes: 1235789.3.109_19.peg or 1235789.3.1426_19.peg or 1235789.3.2756_19.peg or 1235789.3.4502_18.peg

3. glutaminase, EC 1.4.1.13, 1.4.7.1, 3.5.1.2, 3.5.1.38, 4.3.3.6, 6.3.4.2, 6.3.5.2, 6.3.5.4, 6.3.5.5
   L-glutamine + Water -> L-glutamate + Ammonium  (cytoplasm)
   Genes: 1235789.3.3724.peg

4. Glutamate Decarboxylase, EC 4.1.1.15
   L-glutamate + proton -> 4-Aminobutanoate + Carbon dioxide  (cytoplasm)
   Genes: g.31352.CDS.3643

5. glutamate dehydrogenase (NAD), EC 1.4.1.4
   L-glutamate + Water + Nicotinamide adenine dinucleotide -> 2-Oxoglutarate + proton + Nicotinamide adenine dinucleotide - reduced + Ammonium  (cytoplasm)
   Genes: 1235789.3.2430_6_8.peg or 1235789.3.2466_6.peg

6. glutamate dehydrogenase (NADP), EC 1.4.1.4
   L-glutamate + Water + Nicotinamide adenine dinucleotide phosphate <-> 2-Oxoglutarate + proton + Nicotinamide adenine dinucleotide phosphate - reduced + Ammonium  (cytoplasm)
   Genes: 1235789.3.2430_6_8.peg

7. L-Glutamate:NADP+ oxidoreductase (transaminating), EC 1.4.1.13
   2 L-glutamate + Nicotinamide adenine dinucleotide phosphate <-> 2-Oxoglutarate + L-glutamine + proton + Nicotinamide adenine dinucleotide phosphate - reduced  (cytoplasm)
   Genes: (g.31352.CDS.343 or g.31352.CDS.2894) and g.31352.CDS.421

8. glutamate synthase (NADH2), EC 1.4.1.13
   2-Oxoglutarate + L-glutamine + proton + Nicotinamide adenine dinucleotide - reduced -> 2 L-glutamate + Nicotinamide adenine dinucleotide  (cytoplasm)
   Genes: 1235789.3.120_2.peg or 1235789.3.121_1.peg or 1235789.3.2956_2.peg

9. glutamate synthase (NADPH), EC 1.4.1.13
   2-Oxoglutarate + L-glutamine + proton + Nicotinamide adenine dinucleotide phosphate - reduced -> 2 L-glutamate + Nicotinamide adenine dinucleotide phosphate  (cytoplasm)
   Genes: 1235789.3.peg.120 or 1235789.3.peg.121 or 1235789.3.peg.2956

10. 1-pyrroline-5-carboxylate dehydrogenase, EC 1.5.1.12
   1-Pyrroline-5-carboxylate + 2 Water + Nicotinamide adenine dinucleotide -> L-glutamate + proton + Nicotinamide adenine dinucleotide - reduced  (cytoplasm)
   Genes: g.31352.CDS.5389

11. 1-pyrroline-5-carboxylate dehydrogenase, EC 1.5.1.12
   L-Glutamate 5-semialdehyde + Water + Nicotinamide adenine dinucleotide -> L-glutamate + 2 proton + Nicotinamide adenine dinucleotide - reduced  (cytoplasm)
   Genes: g.31352.CDS.5389